A KEGG organism pathway
Organism: Pseudomonas sp. KUIN-1 (Prokaryotes > Bacteria > other Gammaproteobacteria > Pseudomonas)
The steps and any description are KEGG's general ones. This genome's genes are matched to them by orthology.

Reactions
- 4-Hydroxy-2-oxopentanoate => Pyruvate + Acetaldehyde. Acetaldehyde + Pyruvate <=> 4-Hydroxy-2-oxopentanoate (R00750, EC 4.1.3.39). Catalysed by 4-hydroxy 2-oxovalerate aldolase: KUIN1_29910.
- 2-Hydroxymuconate <=> gamma-Oxalocrotonate (R03966, EC 5.3.2.6). Catalysed by 4-oxalocrotonate tautomerase: KUIN1_28640.

This pathway is Dioxin degradation - Pseudomonas sp. KUIN-1.
KEGG pathway psku00621
Class: Metabolism > Xenobiotics biodegradation and metabolism
